Reactions with no subsystem in Komagataella phaffii GS115 (part 5 of 115)
Subsystem of modelPP_hLF (edkerk/pcSecYeastSpecies), a genome-scale metabolic model of Komagataella phaffii GS115. It holds 18092 reactions and 849 genes.

866. mannose-inositol phosphorylceramide synthase (ceramide-1, 26C), yeast-specific
   GDP-D-mannose + Inositol phosphorylceramide, ceramide-1 (26C), yeast-specific -> H+ + GDP + mannose-inositol phosphorylceramide, ceramide-1 (26C), yeast-specific  (cytoplasm)
   Genes: PAS_chr1-3_0218

867. mannose-(inositol-P)2-ceramide synthase (ceramide-1, 26C), yeast-specific
   phosphatidyl-1D-myo-inositol, yeast-specific + mannose-inositol phosphorylceramide, ceramide-1 (26C), yeast-specific -> 1,2-Diacylglycerol, yeast-specific + mannose-(inositol-P)2-ceramide, ceramide-1 (26C), yeast-specific  (cytoplasm)
   Genes: PAS_chr3_0735

868. Mannose-(inositol-P)2-ceramide, ceramide-1 (26C) phospholipase C
   H2O + mannose-(inositol-P)2-ceramide, ceramide-1 (26C), yeast-specific -> H+ + Ceramide-1 (Sphinganine:n-C26:0) + Mannose-(inositol-P)2  (cytoplasm)
   Genes: PAS_chr4_0866

869. Mannose-inositol phosphorylceramide, ceramide-1 (26C) phospholipase C
   H2O + mannose-inositol phosphorylceramide, ceramide-1 (26C), yeast-specific -> H+ + Ceramide-1 (Sphinganine:n-C26:0) + mannose-1D-myo-Inositol 1-phosphate  (cytoplasm)
   Genes: PAS_chr4_0866

870. inositol phosphorylceramide, ceramide-1 (26C) phospholipase C
   H2O + Inositol phosphorylceramide, ceramide-1 (26C), yeast-specific -> H+ + 1D-myo-Inositol 1-phosphate + Ceramide-1 (Sphinganine:n-C26:0)  (cytoplasm)
   Genes: PAS_chr4_0866

871. Ceramide-1 hydroxylase (24C)
   H+ + Oxygen + NADPH + Ceramide-1 (Sphinganine:n-C24:0) -> H2O + NADP + Phytoceramide(C18:C24)  (cytoplasm)
   Genes: PAS_chr3_0425

872. Ceramide-2' synthase (24C)
   H+ + Oxygen + NADPH + Ceramide-1 (Sphinganine:n-C24:0) -> H2O + NADP + Ceramide-2' (Sphinganine:n-C24:0OH)  (cytoplasm)
   Genes: PAS_chr3_0535

873. Inositol phosphorylceramide synthase (ceramide-1, 24C), yeast-specific
   Ceramide-1 (Sphinganine:n-C24:0) + phosphatidyl-1D-myo-inositol, yeast-specific -> 1,2-Diacylglycerol, yeast-specific + Inositol phosphorylceramide, ceramide-1 (24C), yeast-specific  (cytoplasm)
   Genes: PAS_chr2-2_0330

874. mannose-inositiol phophorylceramide synthase (ceramide-1, 24C), yeast-specific
   GDP-D-mannose + Inositol phosphorylceramide, ceramide-1 (24C), yeast-specific -> H+ + GDP + mannose-inositol phosphorylceramide, ceramide-1 (24C), yeast-specific  (cytoplasm)
   Genes: PAS_chr1-3_0218

875. mannose-(inositol-P)2-ceramide synthase (ceramide-1, 24C), yeast-specific
   phosphatidyl-1D-myo-inositol, yeast-specific + mannose-inositol phosphorylceramide, ceramide-1 (24C), yeast-specific -> 1,2-Diacylglycerol, yeast-specific + mannose-(inositol-P)2-ceramide, ceramide-1 (24C), yeast-specific  (cytoplasm)
   Genes: PAS_chr3_0735

876. Mannose-(inositol-P)2-ceramide, ceramide-1 (24C) phospholipase C
   H2O + mannose-(inositol-P)2-ceramide, ceramide-1 (24C), yeast-specific -> H+ + Ceramide-1 (Sphinganine:n-C24:0) + Mannose-(inositol-P)2  (cytoplasm)
   Genes: PAS_chr4_0866

877. Mannose-inositol phosphorylceramide, ceramide-1 (24C) phospholipase C
   H2O + mannose-inositol phosphorylceramide, ceramide-1 (24C), yeast-specific -> H+ + Ceramide-1 (Sphinganine:n-C24:0) + mannose-1D-myo-Inositol 1-phosphate  (cytoplasm)
   Genes: PAS_chr4_0866

878. inositol phosphorylceramide, ceramide-1 (24C) phospholipase C
   H2O + Inositol phosphorylceramide, ceramide-1 (24C), yeast-specific -> H+ + 1D-myo-Inositol 1-phosphate + Ceramide-1 (Sphinganine:n-C24:0)  (cytoplasm)
   Genes: PAS_chr4_0866

879. Docosanoyl-CoA:malonyl-CoA C-acyltransferase
   Malonyl-CoA + Docosanoyl-CoA -> CO2 + CoA + 3-oxotetracosanoyl-CoA  (cytoplasm)
   Genes: PAS_chr3_0236

880. Docosanoyl-CoA:malonyl-CoA C-acyltransferase
   Malonyl-CoA + Docosanoyl-CoA -> CO2 + CoA + 3-oxotetracosanoyl-CoA  (cytoplasm)
   Genes: PAS_chr3_1250

881. Eicosanoyl-CoA:malonyl-CoA C-acyltransferase
   Malonyl-CoA + Eicosanoyl-CoA -> CO2 + CoA + 3-oxodocosanoyl-CoA  (cytoplasm)
   Genes: PAS_chr3_0236

882. Eicosanoyl-CoA:malonyl-CoA C-acyltransferase
   Malonyl-CoA + Eicosanoyl-CoA -> CO2 + CoA + 3-oxodocosanoyl-CoA  (cytoplasm)
   Genes: PAS_chr3_1250

883. fatty-acid--CoA ligase (octadecanoate)
   ATP + CoA + octadecanoate -> Diphosphate + AMP + Stearoyl-CoA  (cytoplasm)
   Genes: PAS_chr1-4_0080

884. Octadecanal:NAD+ oxidoreductase
   2 H+ + NADH + octadecanoate -> H2O + NAD+ + Octadecanal  (cytoplasm)
   Genes: PAS_chr1-4_0064

885. Octadecanal:NAD+ oxidoreductase
   H2O + NAD+ + Octadecanal -> 2 H+ + NADH + octadecanoate  (cytoplasm)
   Genes: PAS_chr1-4_0064

886. Ceramidase (cer1_18)
   H2O + Ceramide-1 (Sphinganine:n-C18:0) -> octadecanoate + Sphinganine  (cytoplasm)
   Genes: PAS_c034_0025

887. Ceramide delta-4 desaturase (C18:0)
   NADP + Ceramide-1 (Sphinganine:n-C18:0) -> H+ + NADPH + Ceramide-1 (Sphinganine:n-C18:1)  (cytoplasm)
   Genes: PAS_chr3_0939

888. Ceramidase (cer18d4)
   H2O + Ceramide-1 (Sphinganine:n-C18:1) -> octadecanoate + sphingosine  (cytoplasm)
   Genes: PAS_chr2-2_0252

889. Sphingosine kinase
   ATP + sphingosine -> H+ + ADP + sphingosine 1-phosphate  (cytoplasm)
   Genes: PAS_chr3_0399

890. Sphingosine phosphate lyase
   sphingosine 1-phosphate -> Ethanolamine phosphate + Hexadecenal  (cytoplasm)
   Genes: PAS_chr4_0598

891. Ceramidase (cer18d4)
   H2O + Ceramide-1 (Sphinganine:n-C18:1) -> octadecanoate + sphingosine  (cytoplasm)
   Genes: PAS_c034_0025

892. Ceramide delta-8 desaturase (C18:1)
   NADP + Ceramide-1 (Sphinganine:n-C18:1) -> H+ + NADPH + Ceramide-1 (Sphinganine:n-C18:2)  (cytoplasm)
   Genes: PAS_chr1-1_0013

893. Ceramide-2' synthase (18C)
   H+ + Oxygen + NADPH + Ceramide-1 (Sphinganine:n-C18:0) -> H2O + NADP + Ceramide-2' (Sphinganine:n-C18:0OH)  (cytoplasm)
   Genes: PAS_chr3_0535

894. Glucoceramide synthase (C18OH:0)
   UDP-glucose + Ceramide-2' (Sphinganine:n-C18:0OH) -> H+ + UDP + Glucosylceramide (18:0;2/18:0;1)  (cytoplasm)
   Genes: PAS_chr3_0357

895. Average glucoceramide
   0.05929 Glucosylceramide (18:2;2/16:0;1) + 0.05758 Glucosylceramide (19:2;2/16:0;1) + 0.02209 Glucosylceramide (18:0;2/18:0;1) + 0.03422 Glucosylceramide (18:1;2/18:0;1) + 0.22541 Glucosylceramide (18:2;2/18:0;1) + 0.60141 Glucosylceramide (19:2;2/18:0;1) -> Average glucosylceramide  (cytoplasm)

896. Ceramide delta-4 desaturase (C18OH)
   NADP + Ceramide-2' (Sphinganine:n-C18:0OH) -> H+ + NADPH + Ceramide-2' (Sphinganine:n-C18:1OH)  (cytoplasm)
   Genes: PAS_chr3_0939

897. Glucoceramide synthase (C18OH:1)
   UDP-glucose + Ceramide-2' (Sphinganine:n-C18:1OH) -> H+ + UDP + Glucosylceramide (18:1;2/18:0;1)  (cytoplasm)
   Genes: PAS_chr3_0357

898. Ceramide delta-8 desaturase (C18OH:1)
   NADP + Ceramide-2' (Sphinganine:n-C18:1OH) -> H+ + NADPH + Ceramide-2' (Sphinganine:n-C18:2OH)  (cytoplasm)
   Genes: PAS_chr1-1_0013

899. Glucoceramide synthase (C18OH:2)
   UDP-glucose + Ceramide-2' (Sphinganine:n-C18:2OH) -> H+ + UDP + Glucosylceramide (18:2;2/18:0;1)  (cytoplasm)
   Genes: PAS_chr3_0357

900. Inositol phosphorylceramide synthase (ceramide-1, 18C), yeast-specific
   Ceramide-1 (Sphinganine:n-C18:0) + phosphatidyl-1D-myo-inositol, yeast-specific -> 1,2-Diacylglycerol, yeast-specific + Inositol phosphorylceramide, ceramide-1 (18C), yeast-specific  (cytoplasm)
   Genes: PAS_chr2-2_0330

901. inositol phosphorylceramide, ceramide-1 (18C) phospholipase C
   H2O + Inositol phosphorylceramide, ceramide-1 (18C), yeast-specific -> H+ + 1D-myo-Inositol 1-phosphate + Ceramide-1 (Sphinganine:n-C18:0)  (cytoplasm)
   Genes: PAS_chr4_0866

902. palmitoyl-CoA:malonyl-CoA C-acyltransferase
   Malonyl-CoA + Palmitoyl-CoA -> CO2 + CoA + 3-Oxooctadecanoyl-CoA  (cytoplasm)
   Genes: PAS_chr3_0602

903. 3-octadecanoyl-CoA reductase
   H+ + NADPH + 3-Oxooctadecanoyl-CoA -> NADP + 3-Hydroxyoctadecanoyl-CoA  (cytoplasm)
   Genes: PAS_chr4_0368

904. 3-Hydroxyoctadecanoyl-CoA dehydrogenase
   3-Hydroxyoctadecanoyl-CoA -> H2O + trans-Octadec-2-enoyl-CoA  (cytoplasm)
   Genes: PAS_chr3_0222

905. (2E)-octadecanoyl-CoA reductase
   H+ + NADPH + trans-Octadec-2-enoyl-CoA -> NADP + Stearoyl-CoA  (cytoplasm)
   Genes: PAS_chr4_0780

906. Ceramide delta-4 desaturase (C16:0)
   NADP + Ceramide-1 (Sphinganine:n-C16:0) -> H+ + NADPH + Ceramide-1 (Sphinganine:n-C16:1)  (cytoplasm)
   Genes: PAS_chr3_0939

907. Ceramidase (cer16d4)
   H2O + Ceramide-1 (Sphinganine:n-C16:1) -> Hexadecanoate + sphingosine  (cytoplasm)
   Genes: PAS_chr2-2_0252

908. Ceramidase (cer16d4)
   H2O + Ceramide-1 (Sphinganine:n-C16:1) -> Hexadecanoate + sphingosine  (cytoplasm)
   Genes: PAS_c034_0025

909. Ceramide delta-8 desaturase (C16:1)
   NADP + Ceramide-1 (Sphinganine:n-C16:1) -> H+ + NADPH + Ceramide-1 (Sphinganine:n-C16:2)  (cytoplasm)
   Genes: PAS_chr1-1_0013

910. Ceramide-2' synthase (16C)
   H+ + Oxygen + NADPH + Ceramide-1 (Sphinganine:n-C16:0) -> H2O + NADP + Ceramide-2' (Sphinganine:n-C16:0OH)  (cytoplasm)
   Genes: PAS_chr3_0535

911. Ceramide delta-4 desaturase (C16OH)
   NADP + Ceramide-2' (Sphinganine:n-C16:0OH) -> H+ + NADPH + Ceramide-2' (Sphinganine:n-C16:1OH)  (cytoplasm)
   Genes: PAS_chr3_0939

912. Glucoceramide synthase (C16OH:1)
   UDP-glucose + Ceramide-2' (Sphinganine:n-C16:1OH) -> H+ + UDP + Glucosylceramide (18:1;2/16:0;1)  (cytoplasm)
   Genes: PAS_chr3_0357

913. Ceramide delta-8 desaturase (C16OH:1)
   NADP + Ceramide-2' (Sphinganine:n-C16:1OH) -> H+ + NADPH + Ceramide-2' (Sphinganine:n-C16:2OH)  (cytoplasm)
   Genes: PAS_chr1-1_0013

914. Glucoceramide synthase (C16OH:2)
   UDP-glucose + Ceramide-2' (Sphinganine:n-C16:2OH) -> H+ + UDP + Glucosylceramide (18:2;2/16:0;1)  (cytoplasm)
   Genes: PAS_chr3_0357

915. phosphatidylinositol N-acetylglucosaminyltransferase
   UDP-N-acetyl-D-glucosamine + phosphatidyl-1D-myo-inositol, yeast-specific -> H+ + UDP + N-Acetyl-D-glucosaminylphosphatidylinositol  (cytoplasm)
   Genes: PAS_chr2-1_0303

916. N-acetylglucosaminylphosphatidylinositol deacetylase
   H2O + N-Acetyl-D-glucosaminylphosphatidylinositol -> Acetate + D-glucosaminylphosphatidylinositol  (cytoplasm)
   Genes: PAS_chr1-1_0044

917. phosphatidylinositol N-acetylglucosaminyltransferase
   H+ + UDP + N-Acetyl-D-glucosaminylphosphatidylinositol -> UDP-N-acetyl-D-glucosamine + phosphatidyl-1D-myo-inositol, yeast-specific  (cytoplasm)
   Genes: PAS_chr2-1_0303

918. phosphatidylinositol N-acetylglucosaminyltransferase
   UDP-N-acetyl-D-glucosamine + phosphatidyl-1D-myo-inositol, yeast-specific -> H+ + UDP + N-Acetyl-D-glucosaminylphosphatidylinositol  (cytoplasm)
   Genes: PAS_chr1-4_0470

919. phosphatidylinositol N-acetylglucosaminyltransferase
   H+ + UDP + N-Acetyl-D-glucosaminylphosphatidylinositol -> UDP-N-acetyl-D-glucosamine + phosphatidyl-1D-myo-inositol, yeast-specific  (cytoplasm)
   Genes: PAS_chr1-4_0470

920. phosphatidylinositol phospholipase C
   H2O + phosphatidyl-1D-myo-inositol, yeast-specific -> H+ + 1D-myo-Inositol 1-phosphate + 1,2-Diacylglycerol, yeast-specific  (cytoplasm)
   Genes: PAS_chr4_0907

921. 1-phosphatidylinositol 3-kinase, yeast-specific
   ATP + phosphatidyl-1D-myo-inositol, yeast-specific -> H+ + ADP + 1-Phosphatidyl-1D-myo-inositol 3-phosphate  (cytoplasm)
   Genes: PAS_chr2-1_0557

922. phosphatidylinositol-3-phosphate 4-kinase, yeast-specific
   ATP + 1-Phosphatidyl-1D-myo-inositol 3-phosphate -> H+ + ADP + phosphatidyl-1D-myo-inositol 3,4-bisphosphate, yeast-specific  (cytoplasm)

923. 1-phosphatidylinositol-3,5-bisphosphate 5-phosphatase, yeast-specific
   H2O + phosphatidyl-1D-myo-inositol 3,4-bisphosphate, yeast-specific -> Phosphate + 1-Phosphatidyl-1D-myo-inositol 3-phosphate  (cytoplasm)
   Genes: PAS_chr1-4_0617

924. phosphatidylinositol-3-phosphate 5-kinase, yeast-specfic
   ATP + 1-Phosphatidyl-1D-myo-inositol 3-phosphate -> H+ + ADP + 1-Phosphatidyl-1D-myo-inositol 3,5-bisphosphate  (cytoplasm)
   Genes: PAS_chr2-2_0402

925. 1-phosphatidylinositol-3,5-bisphosphate 5-phosphatase, yeast-specific
   H2O + 1-Phosphatidyl-1D-myo-inositol 3,5-bisphosphate -> Phosphate + 1-Phosphatidyl-1D-myo-inositol 3-phosphate  (cytoplasm)
   Genes: PAS_chr1-4_0617

926. inositol-1,3-bisphosphate 3-phosphatase
   H2O + 1-Phosphatidyl-1D-myo-inositol 3-phosphate -> Phosphate + phosphatidyl-1D-myo-inositol, yeast-specific  (cytoplasm)
   Genes: PAS_chr3_0354

927. 1-phosphatidylinositol 3-kinase, yeast-specific
   ATP + phosphatidyl-1D-myo-inositol, yeast-specific -> H+ + ADP + 1-Phosphatidyl-1D-myo-inositol 3-phosphate  (cytoplasm)
   Genes: PAS_chr4_0478

928. phosphatidylinositol 4-kinase, yeast-specific
   ATP + phosphatidyl-1D-myo-inositol, yeast-specific -> H+ + ADP + 1-Phosphatidyl-1D-myo-inositol 4-phosphate  (cytoplasm)
   Genes: PAS_chr1-4_0380

929. phosphatidylinositol-4-phosphate 4-phosphatase
   H2O + 1-Phosphatidyl-1D-myo-inositol 4-phosphate -> Phosphate + phosphatidyl-1D-myo-inositol, yeast-specific  (cytoplasm)
   Genes: PAS_chr1-4_0617

930. phosphatidylinositol 4-kinase, yeast-specific
   ATP + phosphatidyl-1D-myo-inositol, yeast-specific -> H+ + ADP + 1-Phosphatidyl-1D-myo-inositol 4-phosphate  (cytoplasm)
   Genes: PAS_chr1-3_0100

931. phosphatidylinositol-4-phosphate 5-kinase, yeast-specfic
   ATP + 1-Phosphatidyl-1D-myo-inositol 4-phosphate -> H+ + ADP + 1-Phosphatidyl-D-myo-inositol 4,5-bisphosphate, yeast-specific  (cytoplasm)
   Genes: PAS_chr1-1_0457

932. 1-phosphatidylinositol-4,5-bisphosphate phosphodiesterase, yeast-specific
   H2O + 1-Phosphatidyl-D-myo-inositol 4,5-bisphosphate, yeast-specific -> H+ + 1,2-Diacylglycerol, yeast-specific + 1D-myo-Inositol 1,4,5-trisphosphate  (cytoplasm)
   Genes: PAS_chr4_0700

933. ATP:1D-myo-inositol-1,4,5-trisphosphate 6-phosphotransferase
   ATP + 1D-myo-Inositol 1,4,5-trisphosphate -> H+ + ADP + 1D-myo-Inositol 1,4,5,6-tetrakisphosphate  (cytoplasm)
   Genes: PAS_chr1-4_0293

934. 1D-myo-Inositol 1,4,5,6-tetrakisphosphate
   H2O + 1D-myo-Inositol 1,4,5,6-tetrakisphosphate -> Phosphate + 1D-myo-Inositol 1,4,5-trisphosphate  (cytoplasm)
   Genes: PAS_chr1-4_0617

935. inositol-1,4,5-trisphosphate 5-phosphatase
   H2O + 1D-myo-Inositol 1,4,5-trisphosphate -> Phosphate + 1D-myo-Inositol 1,4-bisphosphate  (cytoplasm)
   Genes: PAS_chr2-1_0178

936. inositol-1,4,5-trisphosphate 5-phosphatase
   H2O + 1D-myo-Inositol 1,4,5-trisphosphate -> Phosphate + 1D-myo-Inositol 1,4-bisphosphate  (cytoplasm)
   Genes: PAS_chr2-1_0178

937. inositol-1,4,5-trisphosphate 5-phosphatase
   H2O + 1D-myo-Inositol 1,4,5-trisphosphate -> Phosphate + 1D-myo-Inositol 1,4-bisphosphate  (cytoplasm)
   Genes: PAS_chr2-1_0424

938. inositol-1,4,5-trisphosphate 5-phosphatase
   H2O + 1D-myo-Inositol 1,4,5-trisphosphate -> Phosphate + 1D-myo-Inositol 1,4-bisphosphate  (cytoplasm)
   Genes: PAS_chr3_0281

939. 1-phosphatidylinositol-4,5-bisphosphate 5-phosphatase, yeast-specific
   H2O + 1-Phosphatidyl-D-myo-inositol 4,5-bisphosphate, yeast-specific -> Phosphate + 1-Phosphatidyl-1D-myo-inositol 4-phosphate  (cytoplasm)
   Genes: PAS_chr1-3_0235

940. 1-phosphatidylinositol-4,5-bisphosphate 5-phosphatase, yeast-specific
   H2O + 1-Phosphatidyl-D-myo-inositol 4,5-bisphosphate, yeast-specific -> Phosphate + 1-Phosphatidyl-1D-myo-inositol 4-phosphate  (cytoplasm)
   Genes: PAS_chr2-1_0424

941. 1-phosphatidylinositol-4,5-bisphosphate 5-phosphatase, yeast-specific
   H2O + 1-Phosphatidyl-D-myo-inositol 4,5-bisphosphate, yeast-specific -> Phosphate + 1-Phosphatidyl-1D-myo-inositol 4-phosphate  (cytoplasm)
   Genes: PAS_chr2-1_0178

942. 1-phosphatidylinositol-3,5-bisphosphate 5-phosphatase, yeast-specific
   H2O + 1-Phosphatidyl-1D-myo-inositol 3,5-bisphosphate -> Phosphate + 1-Phosphatidyl-1D-myo-inositol 3-phosphate  (cytoplasm)
   Genes: PAS_chr2-1_0178

943. 1-phosphatidylinositol-3,5-bisphosphate 5-phosphatase, yeast-specific
   H2O + phosphatidyl-1D-myo-inositol 3,4-bisphosphate, yeast-specific -> Phosphate + 1-Phosphatidyl-1D-myo-inositol 3-phosphate  (cytoplasm)
   Genes: PAS_chr2-1_0178

944. ALG7
   UDP-N-acetyl-D-glucosamine + Dolichyl phosphate -> UMP + N-Acetyl-D-glucosaminyldiphosphodolichol  (cytoplasm)
   Genes: PAS_chr2-1_0727

945. ALG13-ALG14
   UDP-N-acetyl-D-glucosamine + N-Acetyl-D-glucosaminyldiphosphodolichol -> H+ + UDP + N,N'-Chitobiosyldiphosphodolichol  (cytoplasm)
   Genes: PAS_chr3_0944

946. ALG1
   GDP-D-mannose + N,N'-Chitobiosyldiphosphodolichol -> H+ + GDP + beta-D-Mannosyldiacetylchitobiosyldiphosphodolichol  (cytoplasm)
   Genes: PAS_chr2-1_0759

947. ALG2
   GDP-D-mannose + beta-D-Mannosyldiacetylchitobiosyldiphosphodolichol -> H+ + GDP + alpha-D-mannosyl-beta-D-mannosyl-diacetylchitobiosyldiphosphodolichol  (cytoplasm)
   Genes: PAS_c121_0002

948. ALG2
   GDP-D-mannose + alpha-D-mannosyl-beta-D-mannosyl-diacetylchitobiosyldiphosphodolichol -> H+ + GDP + (alpha-D-mannosyl)2-beta-D-mannosyl-diacetylchitobiosyldiphosphodolichol  (cytoplasm)
   Genes: PAS_c121_0002

949. ALG11
   GDP-D-mannose + (alpha-D-mannosyl)2-beta-D-mannosyl-diacetylchitobiosyldiphosphodolichol -> H+ + GDP + (alpha-D-mannosyl)3-beta-D-mannosyl-diacetylchitodiphosphodolichol  (cytoplasm)
   Genes: PAS_chr1-4_0417

950. ALG11
   GDP-D-mannose + (alpha-D-mannosyl)3-beta-D-mannosyl-diacetylchitodiphosphodolichol -> H+ + GDP + (alpha-D-Mannosyl)4-beta-D-mannosyl-diacetylchitobiosyldiphosphodolichol  (cytoplasm)
   Genes: PAS_chr1-4_0417

951. ALG13-ALG14
   UDP-N-acetyl-D-glucosamine + N-Acetyl-D-glucosaminyldiphosphodolichol -> H+ + UDP + N,N'-Chitobiosyldiphosphodolichol  (cytoplasm)
   Genes: PAS_chr1-4_0448

952. chitin synthase
   UDP-N-acetyl-D-glucosamine -> H+ + UDP + Chitin (monomer)  (cytoplasm)
   Genes: PAS_chr1-1_0393

953. Carbohydrate composition (mmol/g)
   0.022 Trehalose + 0.205 Chitin (monomer) + 1.769 Glycogen + 3.065 1,3-beta-D-Glucan + 1.03 Mannan -> Carbohydrates  (cytoplasm)

954. chitin deacetylase
   H2O + Chitin (monomer) -> Acetate + Chitosan  (cytoplasm)
   Genes: PAS_chr1-1_0103

955. chitinase
   H2O + Chitin (monomer) -> N-Acetyl-D-glucosamine  (cytoplasm)
   Genes: PAS_chr3_0107

956. chitin synthase
   UDP-N-acetyl-D-glucosamine -> H+ + UDP + Chitin (monomer)  (cytoplasm)
   Genes: PAS_chr2-2_0094

957. chitin synthase
   UDP-N-acetyl-D-glucosamine -> H+ + UDP + Chitin (monomer)  (cytoplasm)
   Genes: PAS_chr2-1_0065

958. UDP-N-acetylglucosamine diphosphorylase
   Diphosphate + UDP-N-acetyl-D-glucosamine -> H+ + UTP + N-Acetyl-D-glucosamine 1-phosphate  (cytoplasm)
   Genes: PAS_chr3_0676

959. phosphoacetylglucosamine mutase
   N-Acetyl-D-glucosamine 1-phosphate -> N-Acetyl-D-glucosamine 6-phosphate  (cytoplasm)
   Genes: PAS_chr1-1_0067

960. phosphoacetylglucosamine mutase
   N-Acetyl-D-glucosamine 6-phosphate -> N-Acetyl-D-glucosamine 1-phosphate  (cytoplasm)
   Genes: PAS_chr1-1_0067

961. UDP-N-acetylglucosamine diphosphorylase
   H+ + UTP + N-Acetyl-D-glucosamine 1-phosphate -> Diphosphate + UDP-N-acetyl-D-glucosamine  (cytoplasm)
   Genes: PAS_chr3_0676

962. nucleoside-triphosphatase (UTP)
   H2O + UTP -> H+ + Phosphate + UDP  (cytoplasm)
   Genes: PAS_chr1-1_0063

963. mevalonate kinase (utp)
   UTP + (R)-Mevalonate -> H+ + UDP + (R)-5-Phosphomevalonate  (cytoplasm)
   Genes: PAS_chr1-3_0187

964. UTP:1-Phospho-alpha-D-galacturonate uridylyltransferase
   H+ + UTP + 1-Phospho-alpha-D-galacturonate -> Diphosphate + UDP-D-galacturonate  (cytoplasm)
   Genes: PAS_chr2-1_0512

965. UTP:1-Phospho-alpha-D-galacturonate uridylyltransferase
   Diphosphate + UDP-D-galacturonate -> H+ + UTP + 1-Phospho-alpha-D-galacturonate  (cytoplasm)
   Genes: PAS_chr2-1_0512

966. CTP synthase (NH3)
   Ammonium + ATP + UTP -> 2 H+ + Phosphate + ADP + CTP  (cytoplasm)
   Genes: PAS_chr4_0994

967. UTP-glucose-1-phosphate uridylyltransferase
   H+ + UTP + alpha-D-Glucose 1-phosphate -> Diphosphate + UDP-glucose  (cytoplasm)
   Genes: PAS_chr1-3_0122

968. Glucoceramide synthase (C16OH:2:9m)
   UDP-glucose + Ceramide-2' (Sphinganine:n-C16OH:2:9-CH3) -> H+ + UDP + Glucosylceramide (19:2;2/16:0;1)  (cytoplasm)
   Genes: PAS_chr3_0357

969. Glucoceramide synthase (C18OH:2:9m)
   UDP-glucose + Ceramide-2' (Sphinganine:n-C18OH:2:9-CH3) -> H+ + UDP + Glucosylceramide (19:2;2/18:0;1)  (cytoplasm)
   Genes: PAS_chr3_0357

970. UDPglucose 4-epimerase
   UDP-glucose -> UDPgalactose  (cytoplasm)
   Genes: AT250_GQ_6805214

971. UDPglucose 4-epimerase
   UDPgalactose -> UDP-glucose  (cytoplasm)
   Genes: AT250_GQ_6805214

972. 1,6-beta-glucan synthase
   UDP-glucose -> H+ + UDP + 1,6-beta-D-Glucan  (cytoplasm)
   Genes: PAS_chr4_0508

973. 1,6-beta-glucan synthase
   UDP-glucose -> H+ + UDP + 1,6-beta-D-Glucan  (cytoplasm)
   Genes: PAS_chr3_0929

974. 1,3-beta-glucan synthase
   UDP-glucose -> H+ + UDP + 1,3-beta-D-Glucan  (cytoplasm)
   Genes: PAS_chr3_0306

975. Endo-1,3-beta-glucan glucohydrase
   H2O + 1,3-beta-D-Glucan -> D-Glucose  (cytoplasm)
   Genes: PAS_chr1-4_0082

976. D-Glucose 1-epimerase
   D-Glucose <-> beta-D-Glucose  (cytoplasm)

977. beta-D-Glucose:NADP+ 1-oxoreductase
   beta-D-Glucose + NADP -> H+ + NADPH + D-Glucono-1,5-lactone  (cytoplasm)

978. D-sorbitol reductase
   H+ + D-Glucose + NADPH -> NADP + D-Sorbitol  (cytoplasm)
   Genes: PAS_chr3_0744

979. D-sorbitol dehydrogenase (D-fructose producing)
   NAD+ + D-Sorbitol -> H+ + NADH + D-Fructose  (cytoplasm)
   Genes: PAS_chr1-1_0490

980. hexokinase (D-fructose:ATP)
   ATP + D-Fructose -> H+ + ADP + D-Fructose 6-phosphate  (cytoplasm)
   Genes: PAS_chr3_1192

981. Glucose-6-phosphate isomerase
   D-Fructose 6-phosphate -> beta-D-glucose 6-phosphate  (cytoplasm)
   Genes: PAS_chr3_0456

982. Glucose-6-phosphate isomerase
   beta-D-glucose 6-phosphate -> alpha-D-Glucose 6-phosphate  (cytoplasm)
   Genes: PAS_chr3_0456

983. Glucose-6-phosphate isomerase
   alpha-D-Glucose 6-phosphate -> beta-D-glucose 6-phosphate  (cytoplasm)
   Genes: PAS_chr3_0456

984. Glucose-6-phosphate isomerase
   beta-D-glucose 6-phosphate -> alpha-D-Glucose 6-phosphate  (cytoplasm)
   Genes: PAS_chr1-4_0042

985. Glucose-6-phosphate isomerase
   alpha-D-Glucose 6-phosphate -> beta-D-glucose 6-phosphate  (cytoplasm)
   Genes: PAS_chr1-4_0042

986. Glucose-6-phosphate isomerase
   beta-D-glucose 6-phosphate -> D-Fructose 6-phosphate  (cytoplasm)
   Genes: PAS_chr3_0456

987. sorbitol-6-phosphate dehydrogenase
   H+ + NADH + D-Fructose 6-phosphate -> NAD+ + D-Sorbitol 6-phosphate  (cytoplasm)
   Genes: PAS_chr1-1_0490

988. sorbitol-6-phosphate dehydrogenase
   NAD+ + D-Sorbitol 6-phosphate -> H+ + NADH + D-Fructose 6-phosphate  (cytoplasm)
   Genes: PAS_chr1-1_0490

989. glutamine-fructose-6-phosphate transaminase
   L-Glutamine + D-Fructose 6-phosphate -> L-Glutamate + D-Glucosamine 6-phosphate  (cytoplasm)
   Genes: PAS_chr2-1_0626

990. glucosamine-6-phosphate deaminase
   H2O + D-Glucosamine 6-phosphate -> Ammonium + D-Fructose 6-phosphate  (cytoplasm)
   Genes: PAS_chr2-1_0626

991. mannose-6-phosphate isomerase
   D-Fructose 6-phosphate -> D-Mannose 6-phosphate  (cytoplasm)
   Genes: PAS_chr3_1115

992. mannose 6-phosphate reductase
   H+ + NADPH + D-Mannose 6-phosphate -> NADP + D-Mannitol 1-phosphate  (cytoplasm)

993. mannose-1-phosphate phosphatase
   H2O + D-Mannitol 1-phosphate -> Phosphate + D-Mannitol  (cytoplasm)

994. mannitol dehydrogenase
   NAD+ + D-Mannitol -> H+ + NADH + D-Mannose  (cytoplasm)

995. hexokinase (D-mannose:ATP)
   ATP + D-Mannose -> H+ + ADP + D-Mannose 6-phosphate  (cytoplasm)
   Genes: PAS_chr3_1192

996. mannose-6-phosphate isomerase
   D-Mannose 6-phosphate -> D-Fructose 6-phosphate  (cytoplasm)
   Genes: PAS_chr3_1115

997. phosphofructokinase
   ATP + D-Fructose 6-phosphate -> H+ + ADP + D-Fructose 1,6-bisphosphate  (cytoplasm)
   Genes: PAS_chr1-4_0047 and PAS_chr2-1_0402

998. fructose-bisphosphatase
   H2O + D-Fructose 1,6-bisphosphate -> Phosphate + D-Fructose 6-phosphate  (cytoplasm)
   Genes: PAS_chr3_0868

999. 6-phosphofructo-2-kinase
   ATP + D-Fructose 6-phosphate -> H+ + ADP + beta-D-Fructose 2,6-bisphosphate  (cytoplasm)
   Genes: PAS_chr2-1_0870

1000. Fructose-2,6-bisphosphate 2-phosphatase
   H2O + beta-D-Fructose 2,6-bisphosphate -> Phosphate + D-Fructose 6-phosphate  (cytoplasm)
   Genes: PAS_chr2-1_0110

1001. 6-phosphofructo-2-kinase
   ATP + D-Fructose 6-phosphate -> H+ + ADP + beta-D-Fructose 2,6-bisphosphate  (cytoplasm)
   Genes: PAS_chr2-2_0060

1002. Fructose-2,6-bisphosphate 2-phosphatase
   H2O + beta-D-Fructose 2,6-bisphosphate -> Phosphate + D-Fructose 6-phosphate  (cytoplasm)
   Genes: PAS_chr2-1_0870

1003. 6-phosphofructo-2-kinase
   ATP + D-Fructose 6-phosphate -> H+ + ADP + beta-D-Fructose 2,6-bisphosphate  (cytoplasm)
   Genes: PAS_chr4_0266

1004. 6-phosphofructo-2-kinase
   ATP + D-Fructose 6-phosphate -> H+ + ADP + beta-D-Fructose 2,6-bisphosphate  (cytoplasm)
   Genes: PAS_FragB_0064

1005. glucose-6-phosphate isomerase
   D-Fructose 6-phosphate -> alpha-D-Glucose 6-phosphate  (cytoplasm)
   Genes: PAS_chr3_0456

1006. 1D-myo-inositol-3-phosphate lyase (isomerizing)
   alpha-D-Glucose 6-phosphate -> 1D-myo-Inositol 3-phosphate  (cytoplasm)
   Genes: PAS_chr2-2_0113

1007. myo-inositol 3-phosphatase
   H2O + 1D-myo-Inositol 3-phosphate -> Phosphate + myo-Inositol  (cytoplasm)
   Genes: PAS_chr4_0730

1008. glucose 6-phosphate dehydrogenase
   NADP + alpha-D-Glucose 6-phosphate -> H+ + NADPH + 6-phospho-D-glucono-1,5-lactone  (cytoplasm)
   Genes: PAS_chr2-1_0308

1009. 6-phosphogluconolactonase
   H2O + 6-phospho-D-glucono-1,5-lactone -> H+ + 6-Phospho-D-gluconate  (cytoplasm)
   Genes: PAS_chr1-1_0277

1010. phosphogluconate dehydrogenase
   NADP + 6-Phospho-D-gluconate -> CO2 + NADPH + D-Ribulose 5-phosphate  (cytoplasm)
   Genes: PAS_chr3_0277

1011. 3,4-Dihydroxy-2-butanone-4-phosphate synthase
   D-Ribulose 5-phosphate -> H+ + Formate + 3,4-dihydroxy-2-butanone 4-phosphate  (cytoplasm)
   Genes: PAS_chr3_0167

1012. riboflavin synthase
   4-(1-D-Ribitylamino)-5-aminouracil + 3,4-dihydroxy-2-butanone 4-phosphate -> 2 H2O + Phosphate + 6,7-Dimethyl-8-(1-D-ribityl)lumazine  (cytoplasm)
   Genes: PAS_chr4_0081

1013. riboflavin synthase
   2 6,7-Dimethyl-8-(1-D-ribityl)lumazine -> 4-(1-D-Ribitylamino)-5-aminouracil + Riboflavin  (cytoplasm)
   Genes: PAS_chr4_0081

1014. riboflavin synthase
   4-(1-D-Ribitylamino)-5-aminouracil + 3,4-dihydroxy-2-butanone 4-phosphate -> 2 H2O + Phosphate + 6,7-Dimethyl-8-(1-D-ribityl)lumazine  (cytoplasm)
   Genes: PAS_chr3_1037

1015. riboflavin kinase
   Riboflavin + ATP -> H+ + ADP + FMN  (cytoplasm)
   Genes: PAS_chr4_0996

1016. NAD(P)H-flavin oxidoreductase
   H+ + NADPH + FMN -> NADP + Reduced FMN  (cytoplasm)
   Genes: PAS_chr3_0377

1017. NAD(P)H-flavin oxidoreductase
   H+ + NADPH + FMN -> NADP + Reduced FMN  (cytoplasm)
   Genes: PAS_chr1-4_0139

1018. FMN adenylyltransferase
   H+ + ATP + FMN -> Diphosphate + FAD  (cytoplasm)
   Genes: PAS_chr1-3_0240

1019. ribulose 5-phosphate 3-epimerase
   D-Ribulose 5-phosphate -> D-Xylulose 5-phosphate  (cytoplasm)
   Genes: AT250_GQ_6803479

1020. ribulose 5-phosphate 3-epimerase
   D-Xylulose 5-phosphate -> D-Ribulose 5-phosphate  (cytoplasm)
   Genes: AT250_GQ_6803479

1021. ribulose 5-phosphate 3-epimerase
   D-Ribulose 5-phosphate -> D-Xylulose 5-phosphate  (cytoplasm)
   Genes: AT250_GQ_6804502

1022. ribulose 5-phosphate 3-epimerase
   D-Xylulose 5-phosphate -> D-Ribulose 5-phosphate  (cytoplasm)
   Genes: AT250_GQ_6804502

1023. ribose-5-phosphate isomerase
   D-Ribulose 5-phosphate -> alpha-D-Ribose 5-phosphate  (cytoplasm)
   Genes: PAS_chr4_0212

1024. phosphoribosylpyrophosphate synthetase
   ATP + alpha-D-Ribose 5-phosphate -> H+ + AMP + 5-Phospho-alpha-D-ribose 1-diphosphate  (cytoplasm)
   Genes: PAS_chr3_0062

1025. nicotinate-nucleotide diphosphorylase (carboxylating)
   2 H+ + 5-Phospho-alpha-D-ribose 1-diphosphate + Quinolinate -> Diphosphate + CO2 + Nicotinate D-ribonucleotide  (cytoplasm)
   Genes: PAS_chr3_0915

1026. phosphoribosylpyrophosphate synthetase
   H+ + AMP + 5-Phospho-alpha-D-ribose 1-diphosphate -> ATP + alpha-D-Ribose 5-phosphate  (cytoplasm)
   Genes: PAS_chr2-2_0174

1027. phosphoribosylpyrophosphate synthetase
   ATP + alpha-D-Ribose 5-phosphate -> H+ + AMP + 5-Phospho-alpha-D-ribose 1-diphosphate  (cytoplasm)
   Genes: PAS_chr1-1_0436

1028. phosphoribosylpyrophosphate synthetase
   H+ + AMP + 5-Phospho-alpha-D-ribose 1-diphosphate -> ATP + alpha-D-Ribose 5-phosphate  (cytoplasm)
   Genes: PAS_chr3_0062

1029. phosphoribosylpyrophosphate synthetase
   ATP + alpha-D-Ribose 5-phosphate -> H+ + AMP + 5-Phospho-alpha-D-ribose 1-diphosphate  (cytoplasm)
   Genes: PAS_chr1-1_0006

1030. phosphoribosylpyrophosphate synthetase
   H+ + AMP + 5-Phospho-alpha-D-ribose 1-diphosphate -> ATP + alpha-D-Ribose 5-phosphate  (cytoplasm)
   Genes: PAS_chr1-1_0436

1031. ribose-5-phosphate isomerase
   alpha-D-Ribose 5-phosphate -> D-Ribulose 5-phosphate  (cytoplasm)
   Genes: PAS_chr4_0212

1032. ribose-5-phosphate isomerase
   D-Ribulose 5-phosphate -> alpha-D-Ribose 5-phosphate  (cytoplasm)
   Genes: PAS_chr4_0213

1033. ribose-5-phosphate isomerase
   alpha-D-Ribose 5-phosphate -> D-Ribulose 5-phosphate  (cytoplasm)
   Genes: PAS_chr4_0213

1034. transketolase
   alpha-D-Ribose 5-phosphate + D-Xylulose 5-phosphate -> Glyceraldehyde 3-phosphate + Sedoheptulose 7-phosphate  (cytoplasm)
   Genes: PAS_chr1-4_0150

1035. transketolase
   Glyceraldehyde 3-phosphate + Sedoheptulose 7-phosphate -> alpha-D-Ribose 5-phosphate + D-Xylulose 5-phosphate  (cytoplasm)
   Genes: PAS_chr3_0834

1036. transketolase
   alpha-D-Ribose 5-phosphate + D-Xylulose 5-phosphate -> Glyceraldehyde 3-phosphate + Sedoheptulose 7-phosphate  (cytoplasm)
   Genes: PAS_chr3_0834

1037. transketolase
   Glyceraldehyde 3-phosphate + Sedoheptulose 7-phosphate -> alpha-D-Ribose 5-phosphate + D-Xylulose 5-phosphate  (cytoplasm)
   Genes: PAS_chr3_0832

1038. transketolase
   alpha-D-Ribose 5-phosphate + D-Xylulose 5-phosphate -> Glyceraldehyde 3-phosphate + Sedoheptulose 7-phosphate  (cytoplasm)
   Genes: PAS_chr3_0832

1039. transketolase
   D-Fructose 6-phosphate + Glyceraldehyde 3-phosphate -> D-Xylulose 5-phosphate + D-Erythrose 4-phosphate  (cytoplasm)
   Genes: PAS_chr1-4_0150

1040. transketolase
   D-Xylulose 5-phosphate + D-Erythrose 4-phosphate -> D-Fructose 6-phosphate + Glyceraldehyde 3-phosphate  (cytoplasm)
   Genes: PAS_chr1-4_0150

1041. transketolase
   D-Fructose 6-phosphate + Glyceraldehyde 3-phosphate -> D-Xylulose 5-phosphate + D-Erythrose 4-phosphate  (cytoplasm)
   Genes: PAS_chr3_0834

1042. transketolase
   D-Xylulose 5-phosphate + D-Erythrose 4-phosphate -> D-Fructose 6-phosphate + Glyceraldehyde 3-phosphate  (cytoplasm)
   Genes: PAS_chr3_0834

1043. transketolase
   D-Fructose 6-phosphate + Glyceraldehyde 3-phosphate -> D-Xylulose 5-phosphate + D-Erythrose 4-phosphate  (cytoplasm)
   Genes: PAS_chr3_0832

1044. transketolase
   D-Xylulose 5-phosphate + D-Erythrose 4-phosphate -> D-Fructose 6-phosphate + Glyceraldehyde 3-phosphate  (cytoplasm)
   Genes: PAS_chr3_0832

1045. triose-phosphate isomerase
   Glyceraldehyde 3-phosphate -> Dihydroxyacetone phosphate  (cytoplasm)
   Genes: PAS_chr3_0951

1046. glycerol 3-phosphate acyltransferase (glycerone phosphate), yeast-specific
   Dihydroxyacetone phosphate + Average acyl-CoA -> CoA + 1-Acyl-glycerone 3-phosphate, yeast-specific  (cytoplasm)
   Genes: PAS_chr1-3_0081

1047. acyldihydroxyacetonephosphate reductase, yeast-specific
   H+ + NADPH + 1-Acyl-glycerone 3-phosphate, yeast-specific -> NADP + 1-Acyl-sn-glycerol 3-phosphate  (cytoplasm)
   Genes: PAS_chr2-2_0063

1048. glycerol 3-phosphate acyltransferase (glycerone phosphate), yeast-specific
   Dihydroxyacetone phosphate + Average acyl-CoA -> CoA + 1-Acyl-glycerone 3-phosphate, yeast-specific  (cytoplasm)
   Genes: PAS_chr3_0073

1049. triose-phosphate isomerase
   Dihydroxyacetone phosphate -> Glyceraldehyde 3-phosphate  (cytoplasm)
   Genes: PAS_chr3_0951

1050. phosphofructokinase (s7p)
   ATP + Sedoheptulose 7-phosphate -> H+ + ADP + Sedoheptulose 1,7-bisphosphate  (cytoplasm)
   Genes: PAS_chr1-4_0047 and PAS_chr2-1_0402

1051. phosphoribosylpyrophosphate synthetase
   H+ + AMP + 5-Phospho-alpha-D-ribose 1-diphosphate -> ATP + alpha-D-Ribose 5-phosphate  (cytoplasm)
   Genes: PAS_chr1-1_0006

1052. uracil phosphoribosyltransferase
   5-Phospho-alpha-D-ribose 1-diphosphate + Uracil -> Diphosphate + UMP  (cytoplasm)
   Genes: PAS_chr1-1_0262

1053. 6-phosphogluconolactonase
   H2O + 6-phospho-D-glucono-1,5-lactone -> H+ + 6-Phospho-D-gluconate  (cytoplasm)
   Genes: PAS_chr3_1126

1054. glucose-6-phosphate isomerase
   alpha-D-Glucose 6-phosphate -> D-Fructose 6-phosphate  (cytoplasm)
   Genes: PAS_chr3_0456

1055. phosphoglucomutase
   alpha-D-Glucose 6-phosphate -> alpha-D-Glucose 1-phosphate  (cytoplasm)
   Genes: PAS_chr1-4_0264

1056. phosphoglucomutase
   alpha-D-Glucose 1-phosphate -> alpha-D-Glucose 6-phosphate  (cytoplasm)
   Genes: PAS_chr1-4_0264

1057. phosphoglucomutase
   alpha-D-Glucose 6-phosphate -> alpha-D-Glucose 1-phosphate  (cytoplasm)
   Genes: PAS_chr2-1_0771

1058. phosphoglucomutase
   alpha-D-Glucose 1-phosphate -> alpha-D-Glucose 6-phosphate  (cytoplasm)
   Genes: PAS_chr2-1_0771

1059. alpha,alpha-trehalose-phosphate synthase (UDP-forming)
   UDP-glucose + alpha-D-Glucose 6-phosphate -> H+ + UDP + alpha,alpha'-Trehalose 6-phosphate  (cytoplasm)
   Genes: PAS_c131_0017 and PAS_chr1-3_0054 and PAS_chr2-1_0739

1060. trehalose-phosphatase
   H2O + alpha,alpha'-Trehalose 6-phosphate -> Phosphate + Trehalose  (cytoplasm)
   Genes: PAS_c131_0017 and PAS_chr1-3_0054 and PAS_chr2-1_0739

1061. alpha,alpha-trehalase
   H2O + Trehalose -> 2 D-Glucose  (cytoplasm)
   Genes: PAS_chr4_0816

1062. Glucokinase
   D-Glucose + ATP -> H+ + ADP + beta-D-glucose 6-phosphate  (cytoplasm)
   Genes: PAS_chr4_0624

1063. hexokinase (D-glucose:ATP)
   D-Glucose + ATP -> H+ + ADP + alpha-D-Glucose 6-phosphate  (cytoplasm)
   Genes: PAS_chr3_1192

1064. hexokinase (D-glucose:ATP)
   D-Glucose + ATP -> H+ + ADP + alpha-D-Glucose 6-phosphate  (cytoplasm)
   Genes: PAS_chr4_0624

1065. hexokinase (D-glucose:ATP)
   D-Glucose + ATP -> H+ + ADP + alpha-D-Glucose 6-phosphate  (cytoplasm)
   Genes: PAS_chr1-4_0447

1066. hexokinase (D-glucose:ATP)
   D-Glucose + ATP -> H+ + ADP + alpha-D-Glucose 6-phosphate  (cytoplasm)
   Genes: PAS_chr1-4_0561

1067. phosphomannomutase
   D-Mannose 6-phosphate -> D-Mannose 1-phosphate  (cytoplasm)
   Genes: PAS_chr2-2_0053

1068. mannose-1-phosphate guanylyltransferase (GDP)
   H+ + GDP + D-Mannose 1-phosphate -> Phosphate + GDP-D-mannose  (cytoplasm)
   Genes: PAS_chr2-1_0093

1069. mannose-1-phosphate guanylyltransferase (GDP)
   Phosphate + GDP-D-mannose -> H+ + GDP + D-Mannose 1-phosphate  (cytoplasm)
   Genes: PAS_chr2-1_0093

1070. mannose-1-phosphate guanylyltransferase (GDP)
   H+ + GDP + D-Mannose 1-phosphate -> Phosphate + GDP-D-mannose  (cytoplasm)
   Genes: PAS_chr3_0870

1071. mannose-1-phosphate guanylyltransferase (GDP)
   Phosphate + GDP-D-mannose -> H+ + GDP + D-Mannose 1-phosphate  (cytoplasm)
   Genes: PAS_chr3_0870

1072. mannose-1-phosphate guanylyltransferase
   H+ + GTP + D-Mannose 1-phosphate -> Diphosphate + GDP-D-mannose  (cytoplasm)
   Genes: PAS_chr2-1_0093

1073. mannose-1-phosphate guanylyltransferase
   H+ + GTP + D-Mannose 1-phosphate -> Diphosphate + GDP-D-mannose  (cytoplasm)
   Genes: PAS_chr3_0870

1074. phosphomannomutase
   D-Mannose 1-phosphate -> D-Mannose 6-phosphate  (cytoplasm)
   Genes: PAS_chr2-2_0053

1075. hexokinase (D-mannose:ATP)
   ATP + D-Mannose -> H+ + ADP + D-Mannose 6-phosphate  (cytoplasm)
   Genes: PAS_chr4_0624

1076. hexokinase (D-mannose:ATP)
   ATP + D-Mannose -> H+ + ADP + D-Mannose 6-phosphate  (cytoplasm)
   Genes: PAS_chr1-4_0447

1077. hexokinase (D-mannose:ATP)
   ATP + D-Mannose -> H+ + ADP + D-Mannose 6-phosphate  (cytoplasm)
   Genes: PAS_chr1-4_0561

1078. hexokinase (D-fructose:ATP)
   ATP + D-Fructose -> H+ + ADP + D-Fructose 6-phosphate  (cytoplasm)
   Genes: PAS_chr4_0624

1079. hexokinase (D-fructose:ATP)
   ATP + D-Fructose -> H+ + ADP + D-Fructose 6-phosphate  (cytoplasm)
   Genes: PAS_chr1-4_0447

1080. hexokinase (D-fructose:ATP)
   ATP + D-Fructose -> H+ + ADP + D-Fructose 6-phosphate  (cytoplasm)
   Genes: PAS_chr1-4_0561

1081. D-Glucitol:NAD+ 2-oxidoreductase
   ATP + D-Sorbitol -> H+ + ADP + D-Sorbitol 6-phosphate  (cytoplasm)
   Genes: PAS_chr3_1192

1082. D-Glucitol:NAD+ 2-oxidoreductase
   ATP + D-Sorbitol -> H+ + ADP + D-Sorbitol 6-phosphate  (cytoplasm)
   Genes: PAS_chr4_0624

1083. D-Glucitol:NAD+ 2-oxidoreductase
   ATP + D-Sorbitol -> H+ + ADP + D-Sorbitol 6-phosphate  (cytoplasm)
   Genes: PAS_chr1-4_0447

1084. D-Glucitol:NAD+ 2-oxidoreductase
   ATP + D-Sorbitol -> H+ + ADP + D-Sorbitol 6-phosphate  (cytoplasm)
   Genes: PAS_chr1-4_0561

1085. Endo-1,3-beta-glucan glucohydrase
   H2O + 1,3-beta-D-Glucan -> D-Glucose  (cytoplasm)
   Genes: PAS_chr2-1_0454

1086. Endo-1,3-beta-glucan glucohydrase
   H2O + 1,3-beta-D-Glucan -> D-Glucose  (cytoplasm)
   Genes: PAS_chr4_0692

1087. Endo-1,3-beta-glucan glucohydrase
   H2O + 1,3-beta-D-Glucan -> D-Glucose  (cytoplasm)
   Genes: PAS_chr1-4_0426

1088. 1,3-beta-glucan synthase
   UDP-glucose -> H+ + UDP + 1,3-beta-D-Glucan  (cytoplasm)
   Genes: PAS_chr1-3_0225 and PAS_chr3_0602

1089. 1,3-beta-glucan synthase
   UDP-glucose -> H+ + UDP + 1,3-beta-D-Glucan  (cytoplasm)
   Genes: PAS_chr2-1_0263 and PAS_chr3_0602

1090. 1,3-beta-glucan synthase
   UDP-glucose -> H+ + UDP + 1,3-beta-D-Glucan  (cytoplasm)
   Genes: PAS_chr2-1_0661 and PAS_chr3_0602

1091. 1,3-beta-glucan synthase
   UDP-glucose -> H+ + UDP + 1,3-beta-D-Glucan  (cytoplasm)
   Genes: PAS_chr1-3_0226

1092. 1,3-beta-glucan synthase
   UDP-glucose -> H+ + UDP + 1,3-beta-D-Glucan  (cytoplasm)
   Genes: PAS_chr3_0184

1093. UTP-glucose-1-phosphate uridylyltransferase
   Diphosphate + UDP-glucose -> H+ + UTP + alpha-D-Glucose 1-phosphate  (cytoplasm)
   Genes: PAS_chr1-3_0122

1094. nucleoside-diphosphate kinase (ATP:UDP)
   ADP + UTP -> ATP + UDP  (cytoplasm)
   Genes: PAS_chr2-2_0059

1095. UTP diphosphohydrolase
   2 H2O + UTP -> 2 H+ + 2 Phosphate + UMP  (cytoplasm)
   Genes: PAS_chr1-1_0063